# Limonene and pinene degradation - Amycolatopsis sp. DSM 110486
KEGG pathway amyd00903
Organism: Amycolatopsis sp. DSM 110486 (Prokaryotes > Bacteria > Actinomycetota > Amycolatopsis)
Derived from the reference map by orthology, which does not show that the pathway is active here.
Only part of this genome's gene assignments is listed here.
Class: Metabolism > Metabolism of terpenoids and polyketides

Reactions:
- Perillyl aldehyde => Perillic acid. Perillyl aldehyde + H2O + NAD+ <=> Perillic acid + NADH + H+ (R06366, EC 1.2.1.3). Catalysed by aldehyde dehydrogenase (NAD+): K1T34_16330, K1T34_22910, K1T34_25605, K1T34_38145.
